# Cationic antimicrobial peptide (CAMP) resistance - Salmonella enterica subsp. enterica serovar Heidelberg SL476
KEGG pathway seh01503
Organism: Salmonella enterica subsp. enterica serovar Heidelberg SL476 (Prokaryotes > Bacteria > Enterobacteria > Salmonella)
Projected from a reference pathway through KEGG orthologs, so not all of it need apply to this organism.
Class: Human Diseases > Drug resistance: antimicrobial

Cationic antimicrobial peptides (CAMPs) play an important role in host defense against microbial infection and are key components of the innate immune response. These are found among all classes of life ranging from prokaryotes to humans. In addition to the natural peptides, thousands of synthetic variants have been produced. CAMPs weaken the integrity of the bacterial inner and outer membranes and subsequently kill bacterial cells. On the other hand, bacteria have developed a number of mechanisms against CAMPs. These resistance mechanisms include decreased affinity to CAMPs by substitution of anionic cell surface constituents with cationic molecules; biosynthesis and crosslinking of cell envelope components; external trapping mechanisms that bind or neutralize the CAMPs by direct secretion of proteins, or the release of CAMPs binding molecules from the host cell surface; membrane efflux pumps; and production of peptidases.

## Interactions and regulation (reference wiring, genes placed by orthology)
  C18G peptide activates SeHA_C1347 [phoQ].
  SeHA_C1347 [phoQ] activates SeHA_C1348 [phoP].
  SeHA_C1348 [phoP] induces expression of pagP, SeHA_C2537 [arnB], SeHA_C2538 [arnC], SeHA_C2539 [arnA], SeHA_C2540 [arnD], SeHA_C2541 [arnT], SeHA_C2542 [arnE], SeHA_C2543 [arnF] and SeHA_C2544 [pmrD].
  SeHA_C2544 [pmrD] activates SeHA_C4638 [basR].
  SeHA_C4638 [basR] induces expression of SeHA_C2537 [arnB], SeHA_C2538 [arnC], SeHA_C2539 [arnA], SeHA_C2540 [arnD], SeHA_C2541 [arnT], SeHA_C2542 [arnE], SeHA_C2543 [arnF] and SeHA_C4639 [eptA].
  SeHA_C4637 [basS] activates SeHA_C4638 [basR].
  C18G peptide inhibits SeHA_C2648 [pgtE].
  SeHA_C1878 [sapA] binds sapB.
  sapD binds sapB.
  sapF binds sapC.
  SeHA_C0279 [cutF] activates SeHA_C4389 [cpxA].
  SeHA_C4389 [cpxA] activates cpxR.
  cpxR induces expression of amiA/SeHA_C4776 [amiABC], SeHA_C1329 [ldtA_B_C_E], degP, SeHA_C4324 [dsbA], ppiA and SeHA_C1691 [marA].
  SeHA_C1691 [marA] induces expression of acrA, SeHA_C0578 [acrB] and SeHA_C3437 [tolC].
  acrA binds SeHA_C0578 [acrB].
  The complex of acrA + SeHA_C0578 [acrB] binds SeHA_C3437 [tolC].
  lpxA activates KDO2-lipid A.

## Genes
  SeHA_C1347: sensor protein PhoQ [K07637; EC 2.7.13.3]
  SeHA_C1348: transcriptional regulatory protein PhoP [K07660]
  SeHA_C3957: membrane-associated sulfatase [K12975; EC 2.7.8.42]
  pagP (SeHA_C0743): antimicrobial peptide resistance and lipid A acylation protein PagP [K12973; EC 2.3.1.251]
  SeHA_C2537: UDP-4-amino-4-deoxy-L-arabinose--oxoglutarate aminotransferase [K07806; EC 2.6.1.87]
  SeHA_C2538: undecaprenyl-phosphate 4-deoxy-4-formamido-L-arabinose transferase [K10012; EC 2.4.2.53]
  SeHA_C2539: bifunctional polymyxin resistance protein ArnA [K10011; EC 2.1.2.13, 1.1.1.305]
  SeHA_C2540: polysaccharide deacetylase domain protein [K13014; EC 3.5.1.-]
  SeHA_C2541: undecaprenyl phosphate-alpha-4-amino-4-deoxy-L-arabinose arabinosyltransferase [K07264; EC 2.4.2.43]
  SeHA_C2542: inner membrane protein YfbW [K12962]
  SeHA_C2543: membrane protein YfbJ [K12963]
  SeHA_C2544: signal transduction protein PmrD [K19238]
  SeHA_C4637: sensor protein BasS/pmrB [K07643; EC 2.7.13.3]
  SeHA_C4638: transcriptional regulatory protein BasR/pmrA [K07771]
  SeHA_C4639: membrane protein YjdB [K03760; EC 2.7.8.43]
  SeHA_C1878: peptide transport periplasmic protein SapA [K19226]
  sapB (SeHA_C1879): peptide ABC transporter, permease protein SapB [K19227]
  sapC (SeHA_C1880): peptide ABC transporter, permease protein SapC [K19228]
  sapD (SeHA_C1881): peptide ABC transporter, ATP-binding protein SapD [K19229]
  sapF (SeHA_C1882): peptide ABC transporter, ATP-binding protein SapF [K19230]
  SeHA_C2648: protease 7 [K08477; EC 3.4.21.-]
  SeHA_C0279: copper homeostasis protein CutF [K06079]
  SeHA_C4389: sensor protein CpxA [K07640; EC 2.7.13.3]
  cpxR (SeHA_C4390): transcriptional regulatory protein CpxR [K07662]
  amiA (SeHA_C2710): N-acetylmuramoyl-L-alanine amidase AmiA [K01448; EC 3.5.1.28]
  SeHA_C4776: N-acetylmuramoyl-L-alanine amidase AmiB [K01448; EC 3.5.1.28]
  SeHA_C1329: LysM domain/ErfK/YbiS/YcfS/YnhG family protein [K19236]
  degP (SeHA_C0246): protease Do [K04771; EC 3.4.21.107]
  SeHA_C4324: thiol:disulfide interchange protein DsbA [K03673; EC 1.8.4.15]
  ppiA (SeHA_C3777): peptidyl-prolyl cis-trans isomerase A [K03767; EC 5.2.1.8]
  SeHA_C1691: multiple antibiotic resistance protein MarA [K13632]
  acrA (SeHA_C0579): acriflavine resistance protein A [K03585]
  SeHA_C0578: acriflavine resistance protein B [K18138]
  SeHA_C3437: outer membrane protein TolC [K12340]
  lpxA (SeHA_C0266): acyl-[acyl-carrier-protein]-UDP-N-acetylglucosamine O-acyltransferase [K00677; EC 2.3.1.129]
